D-Alanine metabolism in Corynebacterium glutamicum (strain ATCC 13032 / DSM 20300 / JCM 1318 / LMG 3730 / NCIMB 10025)
Subsystem of Path2Models BMID000000142521, a genome-scale metabolic model of Corynebacterium glutamicum (strain ATCC 13032 / DSM 20300 / JCM 1318 / LMG 3730 / NCIMB 10025). It holds 2 reactions and 4 genes.
The model assigns no subsystems; reactions are grouped by the KEGG pathway of their KEGG reaction, so a group may be only a fragment of its pathway. Arrows are two-way because the pipeline did not curate directions.

- H(+) + D-alanyl-D-alanine + ADP + phosphate <=> 2 D-alanine zwitterion + ATP in the intracellular. D-alanine:D-alanine ligase (ADP-forming) (EC 6.3.2.4), encoded by cg1493 or MetaCyc_GJDM_1305_MONOMER.
- D-alanine zwitterion <=> L-alanine zwitterion in the intracellular. alanine racemase (EC 5.1.1.1), encoded by cg0681 or MetaCyc_GJDM_586_MONOMER.

Genes: cg1493, MetaCyc_GJDM_1305_MONOMER, cg0681, MetaCyc_GJDM_586_MONOMER